Alternate Carbon Metabolism in Bacillus massiliosenegalensis JC6
Subsystem of EMBL GEMs Bacillus massiliosenegalensis JC6, a genome-scale metabolic model of Bacillus massiliosenegalensis JC6. It holds 91 reactions and 93 genes.
The model file names no subsystems; reactions are grouped by the subsystem or pathway that their identifiers have in BiGG, VMH, KEGG or MetaCyc, so a group may be only a fragment of its pathway.

- (S)-Propane-1,2-diol [extracellular space] ⇌ (S)-Propane-1,2-diol [cytosol]. S-Propane-1,2-diol facilitated transport, no gene assigned.
- H+ + L-Lactaldehyde + NADH ⇌ (S)-Propane-1,2-diol + NAD+ in the cytosol. Lacaldehyde reductase (S-propane-1,2-diol forming) (EC 1.1.1.77), encoded by WP_019155588.1 or WP_019155965.1.
- (S)-Propane-1,2-diol → H2O + Propanal in the cytosol. Propanediol dehydratase (EC 4.2.1.28), encoded by WP_019152640.1 and WP_019152641.1 and WP_019152642.1.
- H+ + NADH + 2-Dehydro-D-gluconate → D-Gluconate + NAD+ in the cytosol. 2-dehydro-D-gluconate reductase (NADH), encoded by WP_019156169.1.
- 5-Dehydro-D-gluconate + H+ + NADPH ⇌ D-Gluconate + NADP+ in the cytosol. 5-dehydro-D-gluconate reductase (EC 1.1.1.69), encoded by WP_019155952.1.
- H+ + NADPH + 2-Dehydro-D-gluconate → D-Gluconate + NADP+ in the cytosol. 2-dehydro-D-gluconate reductase (NADPH) (EC 1.1.1.215), encoded by WP_019156169.1.
- D-Ribulose 5-phosphate ⇌ D-Arabinose 5-phosphate in the cytosol. Arabinose-5-phosphate isomerase (EC 5.3.1.13), encoded by WP_019153827.1.
- Arbutin 6-phosphate + H2O → D-Glucose 6-phosphate + Hydroquinone in the cytosol. Arbutin 6-phosphate glucohydrolase (EC 3.2.1.86), encoded by WP_019156154.1 or WP_019157033.1.
- D-Glucose 1-phosphate ⇌ D-Glucose 6-phosphate in the cytosol. Phosphoglucomutase (EC 5.4.2.5), encoded by WP_019156644.1.
- D-Glucose 6-phosphate + UDPglucose → H+ + Alpha,alpha'-Trehalose 6-phosphate + UDP in the cytosol. Alpha,alpha-trehalose-phosphate synthase (UDP-forming) (EC 2.4.1.15), no gene assigned.
- H2O + Alpha,alpha'-Trehalose 6-phosphate → D-Glucose 6-phosphate + D-Glucose in the cytosol. Trehalose-6-phosphate hydrolase (EC 3.2.1.93), encoded by WP_019154107.1 or WP_019156483.1.
- D-Glucose ⇌ D-Fructose in the cytosol. Xylose isomerase (EC 5.3.1.5), encoded by WP_019152698.1.
- N-Acetylneuraminate → N-Acetyl-D-mannosamine + Pyruvate in the cytosol. N-Acetylneuraminate lyase (EC 4.1.3.3), encoded by WP_019153488.1.
- N-Acetyl-D-mannosamine + ATP → N-Acetyl-D-mannosamine 6-phosphate + ADP + H+ in the cytosol. N-acetyl-D-mannosamine kinase (EC 2.7.1.60), encoded by WP_019153704.1.
- N-Acetyl-D-mannosamine 6-phosphate ⇌ N-Acetyl-D-glucosamine 6-phosphate in the cytosol. N-acetylmannosamine 6-phosphate epimerase (EC 5.1.3.9), encoded by WP_019153557.1.
- N-Acetyl-D-glucosamine 6-phosphate + H2O → Acetate + D-Glucosamine 6-phosphate in the cytosol. N-acetylglucosamine-6-phosphate deacetylase (EC 3.5.1.25), encoded by WP_019154198.1.
- D-Glucosamine 6-phosphate + H2O → D-Fructose 6-phosphate + Ammonium in the cytosol. Glucosamine-6-phosphate deaminase (EC 3.5.99.6), encoded by WP_019154197.1.
- D-Mannitol 1-phosphate + NAD+ ⇌ D-Fructose 6-phosphate + H+ + NADH in the cytosol. Mannitol-1-phosphate 5-dehydrogenase (EC 1.1.1.17), encoded by WP_019157131.1.
- D-Mannose 6-phosphate ⇌ D-Fructose 6-phosphate in the cytosol. Mannose-6-phosphate isomerase (EC 5.3.1.8), no gene assigned.
- Methylisocitrate ⇌ Pyruvate + Succinate in the cytosol. Methylisocitrate lyase (EC 4.1.3.30), encoded by WP_019156373.1.
- Succinyl-CoA + 3-Methylbutanoic acid ⇌ Succinate + Isovaleryl-CoA in the cytosol. 3-oxoacid CoA-transferase (Succinyl-CoA: 3-methylbutanoate), no gene assigned.
- 4-Methyl-2-oxopentanoate + CoA + Ferredoxin (oxidized form 4:2) ⇌ CO2 + H+ + Isovaleryl-CoA + Ferredoxin (reduced form 4:2) in the cytosol. 4-methyl-2-oxopentaoate dehydrogenase (ferredoxin), no gene assigned.
- Propanoyl-CoA + Succinate → Propionate (n-C3:0) + Succinyl-CoA in the cytosol. Propanoyl-CoA: succinate CoA-transferase (EC 2.8.3.1), encoded by WP_019155321.1.
- ATP + CoA + Propionate (n-C3:0) → ADP + Phosphate + Propanoyl-CoA in the cytosol. Acetate-CoA ligase (ADP-forming) (EC 6.2.1.13), encoded by WP_019155730.1.
- H2O + Oxaloacetate + Propanoyl-CoA → 2-Methylcitrate + CoA + H+ in the cytosol. 2-methylcitrate synthase (EC 2.3.3.5), no gene assigned.
- 2-Methylcitrate → Cis-2-Methylaconitate + H2O in the cytosol. 2-methylcitrate dehydratase (EC 4.2.1.79), encoded by WP_019156374.1.
- Cis-2-Methylaconitate + H2O ⇌ Methylisocitrate in the cytosol. 2-methylisocitrate dehydratase (EC 4.2.1.99), no gene assigned.
- Phosphate + Propanoyl-CoA → CoA + Propanoyl phosphate in the cytosol. Phosphate acetyltransferase (EC 2.3.1.8), encoded by WP_019154031.1.
- ADP + Propanoyl phosphate ⇌ ATP + Propionate (n-C3:0) in the cytosol. Propionate kinase (EC 2.7.2.15), encoded by WP_019154848.1.
- Succinyl-CoA → (S)-Methylmalonyl-CoA in the cytosol. Methylmalonyl-CoA mutase, encoded by WP_087946631.1.
- H+ + (S)-Methylmalonyl-CoA → CO2 + Propanoyl-CoA in the cytosol. Methylmalonyl-CoA decarboxylase (EC 4.1.1.9), no gene assigned.
- (R)-Methylmalonyl-CoA ⇌ (S)-Methylmalonyl-CoA in the cytosol. Methylmalonyl-CoA epimerase (EC 5.1.99.1), encoded by WP_019154426.1 or WP_019155725.1.
- Succinyl-CoA → (R)-Methylmalonyl-CoA in the cytosol. Methylmalonyl-CoA mutase (EC 5.4.99.2), encoded by WP_087946631.1 or (WP_019152980.1 and WP_051030902.1) or (WP_019154433.1 and WP_087946631.1).
- Butanal + H2O + NAD+ → Butyrate (n-C4:0) + 2 H+ + NADH in the cytosol. Aldehyde dehydrogenase (butanal, NAD), encoded by WP_019153075.1 or WP_019153463.1.
- Allantoate + 2 H+ + 2 H2O → CO2 + 2 Ammonium + (-)-Ureidoglycolate in the cytosol. Allantoate amidohydrolase (EC 3.5.3.9), encoded by WP_019153514.1 or WP_019155071.1.
- D Arabinose ⇌ D-Ribulose in the cytosol. L-fucose isomerase (EC 5.3.1.3), encoded by WP_019152695.1.
- L-Arabinose ⇌ L-Ribulose in the cytosol. L-arabinose isomerase (EC 5.3.1.4), no gene assigned.
- ATP + L-Ribulose → ADP + H+ + L-Ribulose 5-phosphate in the cytosol. L-ribulokinase (L-ribulose) (EC 2.7.1.16), encoded by WP_019153481.1.
- L-Ribulose 5-phosphate ⇌ D-Xylulose 5-phosphate in the cytosol. L-ribulose-phosphate 4-epimerase (EC 5.1.3.4), no gene assigned.
- L-Arginine + H2O → L-Citrulline + Ammonium in the cytosol. Arginine deiminase (EC 3.5.3.6), encoded by WP_019153192.1.
- H2O + 6pgg c → D-Glucose 6-phosphate + D-Glucose in the cytosol. 6-phospho-beta-glucosidase, encoded by WP_019156154.1 or WP_019157033.1.
- H2O + Cyclic diguanosine monophosphate → H+ + 5-Phosphoguanylyl(3->5)guanosine in the cytosol. 3,5-cyclic-nucleotide phosphodiesterase, encoded by WP_019152994.1 or WP_019153294.1 or WP_019154776.1 or WP_019155262.1 or WP_019155833.1 or WP_019155914.1 or WP_019155970.1 or WP_019156247.1 or WP_026073548.1.
- ATP + Deoxyribose → 2-Deoxy-D-ribose 5-phosphate + ADP + H+ in the cytosol. Deoxyribokinase (EC 2.7.1.15), encoded by WP_019152494.1 or WP_019156727.1.
- 2-Deoxy-D-ribose 5-phosphate → Acetaldehyde + Glyceraldehyde 3-phosphate in the cytosol. Deoxyribose-phosphate aldolase (EC 4.1.2.4), encoded by WP_019154566.1.
- Acetaldehyde + H2O + NAD+ → Acetate + 2 H+ + NADH in the cytosol. Aldehyde dehydrogenase (acetaldehyde, NAD) (EC 1.2.1.5), encoded by WP_019153075.1 or WP_019153463.1 or WP_019155588.1 or WP_019155866.1.
- D-Tagatose 1,6-biphosphate ⇌ Dihydroxyacetone phosphate + Glyceraldehyde 3-phosphate in the cytosol. Tagatose-bisphosphate aldolase (EC 4.1.2.40), no gene assigned.
- 2-Deoxy-D-ribose 1-phosphate ⇌ 2-Deoxy-D-ribose 5-phosphate in the cytosol. Phosphopentomutase 2 (deoxyribose) (EC 5.4.2.7), encoded by WP_019154377.1.
- H2O + Sucrose 6-phosphate → D-Fructose + D-Glucose 6-phosphate in the cytosol. Beta-fructofuranosidase (EC 3.2.1.26), encoded by WP_026073568.1.
- ATP + D-Fructose 1-phosphate → ADP + D-Fructose 1,6-bisphosphate + H+ in the cytosol. Fructose-1-phosphate kinase (EC 2.7.1.56), encoded by WP_019155796.1.
- H2O + Melibiose → D-Galactose + D-Glucose in the cytosol. A-galactosidase (melibiose) (EC 3.2.1.22), encoded by WP_019155596.1 or WP_019156997.1.
- ATP + D-Galactose ⇌ ADP + Alpha-D-Galactose 1-phosphate + H+ in the cytosol. Galactokinase (EC 2.7.1.6), no gene assigned.
- Alpha-D-Galactose 1-phosphate + UDPglucose ⇌ D-Glucose 1-phosphate + UDPgalactose in the cytosol. UDPglucose--hexose-1-phosphate uridylyltransferase (EC 2.7.7.12), encoded by WP_026073551.1.
- UDPglucose ⇌ UDPgalactose in the cytosol. UDPglucose 4-epimerase (EC 5.1.3.2), encoded by WP_019153835.1 or WP_019155030.1 or WP_019156726.1 or WP_019156972.1.
- Galactitol 1-phosphate + NAD+ ⇌ H+ + NADH + D-Tagatose 6-phosphate in the cytosol. Galactitol-1-phosphate dehydrogenase (EC 1.1.1.251, 1.1.1.), no gene assigned.
- ATP + D-Tagatose 6-phosphate → ADP + H+ + D-Tagatose 1,6-biphosphate in the cytosol. Phosphofructokinase (EC 2.7.1.56), encoded by WP_019154821.1.
- Glycerol + NAD+ → Dihydroxyacetone + H+ + NADH in the cytosol. Glycerol dehydrogenase (EC 1.1.1.6), encoded by WP_019155743.1.
- ATP + Glycerol → ADP + Glycerol 3-phosphate + H+ in the cytosol. Glycerol kinase (EC 2.7.1.30), encoded by WP_019153403.1.
- D-Glucuronate ⇌ D-Fructuronate in the cytosol. Glucuronate isomerase (D-glucuronate) (EC 5.3.1.12), encoded by WP_019155349.1 or WP_019156996.1.
- D-Mannonate + NAD+ ⇌ D-Fructuronate + H+ + NADH in the cytosol. Mannonate oxidoreductase (EC 1.1.1.57), encoded by WP_019156992.1.
- D-Galacturonate ⇌ D-Tagaturonate in the cytosol. Glucuronate isomerase (D-galacturonate) (EC 5.3.1.12), encoded by WP_019155349.1 or WP_019156996.1.
- ATP + D-Mannose → ADP + H+ + D-Mannose 6-phosphate in the cytosol. Hexokinase (D-mannose:ATP) (EC 2.7.1.7), no gene assigned.
- D-Mannose 1-phosphate ⇌ D-Mannose 6-phosphate in the cytosol. Phosphomannomutase (EC 5.4.2.8), encoded by WP_019153423.1.
- Hydroxypyruvate ⇌ 2-Hydroxy-3-oxopropanoate in the cytosol. Hydroxypyruvate isomerase (EC 5.3.1.22), encoded by WP_019155612.1.
- 2-Hydroxy-3-oxopropanoate + H+ + NADH ⇌ (R)-Glycerate + NAD+ in the cytosol. Tartronate semialdehyde reductase (EC 1.1.1.60), encoded by WP_019155611.1.
- H+ + Hydroxypyruvate + NADH → (R)-Glycerate + NAD+ in the cytosol. Hydroxypyruvate reductase (NADH) (EC 1.1.1.81), encoded by WP_019154956.1 or WP_019155930.1 or WP_019156169.1.
- H+ + Hydroxypyruvate + NADPH → (R)-Glycerate + NADP+ in the cytosol. Hydroxypyruvate reductase (NADPH) (EC 1.1.1.81), encoded by WP_019156169.1.
- Myo-Inositol + NADP+ ⇌ H+ + NADPH + 2-Inosose in the cytosol. Ketoinositol reductase, encoded by WP_019152424.1.
- H2O + L-Lactaldehyde + NAD+ → 2 H+ + L-Lactate + NADH in the cytosol. Lactaldehyde dehydrogenase (EC 1.2.1.22), encoded by WP_019153075.1 or WP_019153463.1.
- D-Malate + NAD+ → CO2 + NADH + Pyruvate in the cytosol. Malate decarboxylating oxidoreductase (decarboxylating) (EC 1.1.1.83), encoded by WP_019156369.1.
- H2O + Maltoheptaose → D-Glucose + Maltohexaose in the cytosol. Maltodextrin glucosidase (maltoheptaose) (EC 3.2.1.20), encoded by WP_019155596.1 or WP_019156483.1 or WP_019156997.1.
- H2O + Maltohexaose → D-Glucose + Maltopentaose in the cytosol. Maltodextrin glucosidase (maltohexaose) (EC 3.2.1.20), encoded by WP_019155596.1 or WP_019156483.1 or WP_019156997.1.
- H2O + Maltopentaose → D-Glucose + Maltotetraose in the cytosol. Maltodextrin glucosidase (maltopentaose) (EC 3.2.1.74), encoded by WP_019155596.1 or WP_019156483.1 or WP_019156997.1.
- H2O + Maltotetraose → D-Glucose + Maltotriose in the cytosol. Maltodextrin glucosidase (maltotetraose), encoded by WP_019155596.1 or WP_019156483.1 or WP_019156997.1 or WP_019157012.1.
- H2O + Maltotriose → D-Glucose + Maltose in the cytosol. Maltodextrin glucosidase (maltotriose) (EC 3.2.1.20), encoded by WP_019155596.1 or WP_019156483.1 or WP_019156997.1 or WP_019157012.1.
- D-Mannonate → 2-Dehydro-3-deoxy-D-gluconate + H2O in the cytosol. D-mannonate hydrolyase (EC 4.2.1.8), encoded by WP_019155356.1 or WP_019156993.1.
- 2-Dehydro-3-deoxy-D-gluconate + ATP → 2-Dehydro-3-deoxy-D-gluconate 6-phosphate + ADP + H+ in the cytosol. 2-dehydro-3-deoxygluconokinase (EC 2.7.1.45), encoded by WP_019156995.1.
- 2-Oxobutanoate + CoA → Formate + Propanoyl-CoA in the cytosol. 2-Oxobutanoate formate lyase (EC 2.3.1.54), encoded by WP_019154179.1 and WP_019154180.1.
- H2O + 2-Oxopent-4-enoate → 4-Hydroxy-2-oxopentanoate in the cytosol. 2-oxopent-4-enoate hydratase (EC 4.2.1.80), encoded by WP_019153071.1.
- 4-Hydroxy-2-oxopentanoate → Acetaldehyde + Pyruvate in the cytosol. 4-hydroxy-2-oxopentanoate aldolase (EC 4.1.3.39), encoded by WP_026073311.1.
- ATP + CoA + Phenylacetic acid → AMP + Phenylacetyl-CoA + Diphosphate in the cytosol. Phenylacetate-CoA ligase (EC 6.2.1.30), encoded by WP_019152975.1.
- 2-Phosphoglycolate + H2O → Glycolate + Phosphate in the cytosol. Phosphoglycolate phosphatase (EC 3.1.3.18), encoded by WP_019153701.1 or WP_019154775.1 or WP_019155643.1.
- Glycolate + Ubiquinone-8 → Glyoxylate + Ubiquinol-8 in the cytosol. Glycolate oxidase, encoded by WP_019153039.1 and WP_019156071.1 and WP_087946645.1.
- Glycolate + Menaquinone 8 → Glyoxylate + Menaquinol 8 in the cytosol. Glycolate oxidase, encoded by WP_019153039.1 and WP_019156071.1 and WP_087946645.1.
- 2-Demethylmenaquinone 8 + Glycolate → 2-Demethylmenaquinol 8 + Glyoxylate in the cytosol. Glycolate oxidase, encoded by WP_019153039.1 and WP_019156071.1 and WP_087946645.1.
- Alpha-D-Ribose 1-phosphate ⇌ Alpha-D-Ribose 5-phosphate in the cytosol. Phosphopentomutase (EC 5.4.2, 5.4.2.2, 5.4.2.7), encoded by WP_019154377.1.
- ATP + D-Ribose → ADP + H+ + Alpha-D-Ribose 5-phosphate in the cytosol. Ribokinase (EC 2.7.1.15), encoded by WP_019152494.1 or WP_019156727.1.
- H2O + Sucrose → D-Fructose + D-Glucose in the cytosol. Sucrose hydrolyzing enzyme (EC 3.2.1.48), encoded by WP_019156483.1 or WP_026073568.1.
- L-tartrate → H2O + Oxaloacetate in the cytosol. L(+)-tartrate dehydratase (EC 4.2.1.32), encoded by WP_019153159.1 and WP_019153160.1.
- H2O + Trehalose → 2 D-Glucose in the periplasm. Alpha,alpha-trehalase (periplasm) (EC 3.2.1.28), no gene assigned.
- D-Xylose ⇌ D-Xylulose in the cytosol. Xylose isomerase (EC 5.3.1.5), encoded by WP_019152698.1.
- ATP + D-Xylulose → ADP + H+ + D-Xylulose 5-phosphate in the cytosol. Xylulokinase (EC 2.7.1.17), encoded by WP_019152697.1.